One subsystem of enterocyte_VMH_v2 (Anna-cell/mimeco), a genome-scale metabolic model of Homo sapiens: 8 reactions and 99 genes (part 1 of 3).
The model file names no subsystems; reactions are grouped by the subsystem or pathway that their identifiers have in BiGG, VMH, KEGG or MetaCyc, so a group may be only a fragment of its pathway.

1. ATP synthase (four protons for one ATP), EC 3.6.3.14
   4 H+ [cytosol] + ADP [mitochondrion] + phosphate [mitochondrion] -> 3 H+ [mitochondrion] + H2O [mitochondrion] + ATP(4-) [mitochondrion]
   Genes: ((ATP5F1D and ATP5F1A and ATP5F1B and ATP5F1C and ATP5F1E) or (ATP5F1A and ATP5F1D and ATP5F1E and ATP5F1B and ATP5F1C) or (ATP5F1D and ATP5F1C and ATP5F1A and ATP5F1E and ATP5F1B) or (ATP5F1A and ATP5F1D and ATP5F1B and ATP5F1C and ATP5F1E) or (ATP5F1D and ATP5F1A and ATP5F1E and ATP5F1B and ATP5F1C) or (ATP5F1D and ATP5F1A and ATP5F1B and ATP5F1C and ATP5F1E) or (ATP5F1D and ATP5F1A and ATP5F1E and ATP5F1B and ATP5F1C) or (ATP5F1D and ATP5F1A and ATP5F1C and ATP5F1B and ATP5F1E) or (ATP5F1A and ATP5F1C and ATP5F1D and ATP5F1B and ATP5F1E) or (ATP5F1D and ATP5F1A and ATP5F1B and ATP5F1C and ATP5F1E) or (ATP5F1D and ATP5F1E and ATP5F1B and ATP5F1C and ATP5F1A) or (ATP5F1D and ATP5F1B and ATP5F1C and ATP5F1A and ATP5F1E) or (ATP5F1D and ATP5F1C and ATP5F1B and ATP5F1A and ATP5F1E) or (ATP5F1C and ATP5F1D and ATP5F1E and ATP5F1B and ATP5F1A) or (ATP5F1D and ATP5F1A and ATP5F1C and ATP5F1E and ATP5F1B) or (ATP5F1D and ATP5F1A and ATP5F1E and ATP5F1B and ATP5F1C) or (ATP5F1D and ATP5F1C and ATP5F1A and ATP5F1B and ATP5F1E) or (ATP5F1D and ATP5F1B and ATP5F1C and ATP5F1A and ATP5F1E) or (ATP5F1C and ATP5F1D and ATP5F1B and ATP5F1A and ATP5F1E) or (ATP5F1D and ATP5F1E and ATP5F1B and ATP5F1C and ATP5F1A) or (ATP5F1C and ATP5F1D and ATP5F1A and ATP5F1B and ATP5F1E) or (ATP5F1D and ATP5F1C and ATP5F1E and ATP5F1B and ATP5F1A) or (ATP5F1A and ATP5F1C and ATP5F1D and ATP5F1E and ATP5F1B) or (ATP5F1C and ATP5F1D and ATP5F1A and ATP5F1E and ATP5F1B)) and ((ATP5MG and NSF and ATP5PD and ATP5MF and ATP5PF and ATP5MC1 and ATP5ME and ATP5PB) or (ATP5MC3 and NSF and ATP5PB and ATP5PD and ATP5ME and ATP5MG and ATP5MF and ATP5PF) or (NSF and ATP5PB and ATP5PD and ATP5ME and ATP5MG and ATP5MC2 and ATP5MF and ATP5PF) or (ATP5MG and NSF and ATP5PD and ATP5PF and ATP5MF and ATP5MC3 and ATP5ME and ATP5PB) or (NSF and ATP5PB and ATP5PD and ATP5MC1 and ATP5ME and ATP5MG and ATP5MF and ATP5PF) or (ATP5MC3 and NSF and ATP5MF and ATP5PB and ATP5PD and ATP5ME and ATP5MG and ATP5PF) or (ATP5MG and NSF and ATP5PD and ATP5MF and ATP5PF and ATP5PB and ATP5MC3 and ATP5ME) or (ATP5MC3 and ATP5MG and NSF and ATP5PD and ATP5PB and ATP5MF and ATP5PF and ATP5ME) or (ATP5MG and NSF and ATP5PD and ATP5PB and ATP5PF and ATP5MF and ATP5MC3 and ATP5ME) or (NSF and ATP5MF and ATP5PD and ATP5PF and ATP5MC1 and ATP5ME and ATP5PB and ATP5MG) or (ATP5MG and ATP5MC2 and NSF and ATP5PD and ATP5PF and ATP5MF and ATP5ME and ATP5PB) or (ATP5MG and NSF and ATP5PD and ATP5MF and ATP5PB and ATP5PF and ATP5MC3 and ATP5ME) or (ATP5MG and NSF and ATP5MC1 and ATP5MF and ATP5PB and ATP5PD and ATP5PF and ATP5ME) or (ATP5MG and NSF and ATP5PD and ATP5MF and ATP5MC3 and ATP5PF and ATP5ME and ATP5PB) or (NSF and ATP5PD and ATP5ME and ATP5PB and ATP5MG and ATP5MF and ATP5PF and ATP5MC3) or (NSF and ATP5MF and ATP5PB and ATP5PD and ATP5MC1 and ATP5ME and ATP5MG and ATP5PF) or (ATP5MG and NSF and ATP5MC1 and ATP5PD and ATP5MF and ATP5PF and ATP5ME and ATP5PB) or (NSF and ATP5PD and ATP5ME and ATP5PB and ATP5MG and ATP5PF and ATP5MC3 and ATP5MF) or (NSF and ATP5MF and ATP5PD and ATP5ME and ATP5PB and ATP5MG and ATP5MC3 and ATP5PF) or (ATP5MG and ATP5MC2 and NSF and ATP5PD and ATP5MF and ATP5PB and ATP5PF and ATP5ME) or (NSF and ATP5PD and ATP5PF and ATP5ME and ATP5PB and ATP5MG and ATP5MC3 and ATP5MF) or (NSF and ATP5PF and ATP5PB and ATP5PD and ATP5ME and ATP5MG and ATP5MC2 and ATP5MF) or (ATP5MG and ATP5MC2 and NSF and ATP5PD and ATP5MF and ATP5PF and ATP5ME and ATP5PB) or (ATP5MC3 and NSF and ATP5PB and ATP5PD and ATP5ME and ATP5MG and ATP5MF and ATP5PF) or (ATP5MG and NSF and ATP5PD and ATP5PB and ATP5PF and ATP5MF and ATP5MC3 and ATP5ME) or (NSF and ATP5MF and ATP5PB and ATP5PD and ATP5ME and ATP5MG and ATP5MC2 and ATP5PF) or (NSF and ATP5PD and ATP5MC1 and ATP5ME and ATP5PB and ATP5MG and ATP5MF and ATP5PF) or (ATP5MC3 and ATP5MG and NSF and ATP5PD and ATP5MF and ATP5PB and ATP5PF and ATP5ME) or (ATP5MG and NSF and ATP5MC1 and ATP5MF and ATP5PD and ATP5PF and ATP5ME and ATP5PB) or (NSF and ATP5PB and ATP5PF and ATP5PD and ATP5MC1 and ATP5ME and ATP5MG and ATP5MF) or (NSF and ATP5MF and ATP5PB and ATP5PD and ATP5ME and ATP5MC3 and ATP5MG and ATP5PF) or (ATP5MG and ATP5MC2 and NSF and ATP5PD and ATP5MF and ATP5PB and ATP5PF and ATP5ME) or (ATP5MG and NSF and ATP5MC1 and ATP5PB and ATP5PD and ATP5MF and ATP5PF and ATP5ME) or (ATP5MG and NSF and ATP5PD and ATP5MC2 and ATP5PB and ATP5PF and ATP5MF and ATP5ME) or (ATP5MG and NSF and ATP5MC1 and ATP5PD and ATP5MF and ATP5PF and ATP5ME and ATP5PB) or (NSF and ATP5PD and ATP5ME and ATP5MC3 and ATP5PB and ATP5MG and ATP5MF and ATP5PF) or (ATP5MC2 and NSF and ATP5MF and ATP5PB and ATP5PD and ATP5ME and ATP5MG and ATP5PF) or (NSF and ATP5MF and ATP5PB and ATP5PD and ATP5ME and ATP5MG and ATP5MC3 and ATP5PF) or (ATP5MC3 and ATP5MG and NSF and ATP5PD and ATP5MF and ATP5PF and ATP5PB and ATP5ME) or (NSF and ATP5PB and ATP5PD and ATP5PF and ATP5ME and ATP5MG and ATP5MC3 and ATP5MF) or (ATP5MG and NSF and ATP5PD and ATP5PF and ATP5PB and ATP5MF and ATP5MC3 and ATP5ME) or (NSF and ATP5PB and ATP5PF and ATP5PD and ATP5ME and ATP5MC3 and ATP5MG and ATP5MF) or (NSF and ATP5PB and ATP5PD and ATP5ME and ATP5MC3 and ATP5MG and ATP5MF and ATP5PF) or (NSF and ATP5PF and ATP5PD and ATP5MC1 and ATP5ME and ATP5PB and ATP5MG and ATP5MF) or (ATP5MG and NSF and ATP5MC1 and ATP5PD and ATP5PB and ATP5PF and ATP5MF and ATP5ME) or (ATP5MG and NSF and ATP5PD and ATP5PB and ATP5PF and ATP5MF and ATP5MC1 and ATP5ME) or (ATP5MC3 and NSF and ATP5PB and ATP5PD and ATP5ME and ATP5MG and ATP5MF and ATP5PF) or (ATP5MG and NSF and ATP5PD and ATP5MF and ATP5PF and ATP5MC1 and ATP5ME and ATP5PB) or (ATP5MG and NSF and ATP5MC1 and ATP5PD and ATP5MF and ATP5PF and ATP5PB and ATP5ME) or (ATP5MG and NSF and ATP5PD and ATP5MF and ATP5PF and ATP5ME and ATP5MC3 and ATP5PB) or (ATP5MG and ATP5MC2 and NSF and ATP5PD and ATP5PB and ATP5PF and ATP5MF and ATP5ME) or (ATP5MG and ATP5MC2 and NSF and ATP5PD and ATP5PF and ATP5MF and ATP5PB and ATP5ME) or (ATP5MG and NSF and ATP5MC1 and ATP5PF and ATP5PB and ATP5PD and ATP5MF and ATP5ME) or (ATP5MG and NSF and ATP5MC1 and ATP5PD and ATP5PB and ATP5PF and ATP5MF and ATP5ME) or (ATP5MG and NSF and ATP5PD and ATP5MF and ATP5MC2 and ATP5PB and ATP5PF and ATP5ME) or (NSF and ATP5PB and ATP5PD and ATP5ME and ATP5MG and ATP5MF and ATP5PF and ATP5MC3) or (ATP5MG and NSF and ATP5MC1 and ATP5MF and ATP5PB and ATP5PD and ATP5PF and ATP5ME) or (ATP5MG and NSF and ATP5PD and ATP5PB and ATP5PF and ATP5MF and ATP5ME and ATP5MC3) or (ATP5MG and NSF and ATP5PD and ATP5MF and ATP5PF and ATP5PB and ATP5MC1 and ATP5ME) or (NSF and ATP5PB and ATP5PD and ATP5PF and ATP5ME and ATP5MG and ATP5MC2 and ATP5MF) or (ATP5MC3 and NSF and ATP5PB and ATP5PD and ATP5ME and ATP5MG and ATP5PF and ATP5MF) or (NSF and ATP5PD and ATP5ME and ATP5PB and ATP5MG and ATP5MC2 and ATP5MF and ATP5PF) or (ATP5MG and ATP5MC2 and NSF and ATP5PD and ATP5MF and ATP5PB and ATP5PF and ATP5ME) or (ATP5MC2 and NSF and ATP5MF and ATP5PD and ATP5ME and ATP5PB and ATP5MG and ATP5PF) or (ATP5MG and NSF and ATP5PD and ATP5MF and ATP5MC2 and ATP5PB and ATP5PF and ATP5ME) or (ATP5MG and NSF and ATP5PD and ATP5PB and ATP5MF and ATP5PF and ATP5MC1 and ATP5ME) or (ATP5MC3 and ATP5MG and NSF and ATP5PD and ATP5PB and ATP5MF and ATP5PF and ATP5ME) or (NSF and ATP5PF and ATP5PB and ATP5PD and ATP5ME and ATP5MG and ATP5MF and ATP5MC3) or (ATP5MC3 and NSF and ATP5PD and ATP5ME and ATP5PB and ATP5MG and ATP5MF and ATP5PF) or (ATP5MC2 and NSF and ATP5PB and ATP5PD and ATP5ME and ATP5MG and ATP5PF and ATP5MF) or (ATP5MG and NSF and ATP5PD and ATP5MF and ATP5PB and ATP5PF and ATP5MC1 and ATP5ME) or (NSF and ATP5PD and ATP5MC1 and ATP5ME and ATP5PB and ATP5MG and ATP5PF and ATP5MF) or (ATP5MC3 and NSF and ATP5MF and ATP5PB and ATP5PD and ATP5ME and ATP5MG and ATP5PF) or (ATP5MC2 and NSF and ATP5PB and ATP5PD and ATP5ME and ATP5MG and ATP5MF and ATP5PF) or (NSF and ATP5PB and ATP5PD and ATP5ME and ATP5MG and ATP5MF and ATP5PF and ATP5MC3) or (ATP5MG and NSF and ATP5PD and ATP5MF and ATP5PB and ATP5PF and ATP5ME and ATP5MC3) or (ATP5MC3 and NSF and ATP5PF and ATP5PD and ATP5ME and ATP5PB and ATP5MG and ATP5MF) or (ATP5MG and NSF and ATP5PD and ATP5PB and ATP5MF and ATP5PF and ATP5MC1 and ATP5ME) or (ATP5MG and NSF and ATP5PD and ATP5PF and ATP5MF and ATP5MC2 and ATP5PB and ATP5ME) or (ATP5MG and NSF and ATP5MC1 and ATP5PD and ATP5MF and ATP5PF and ATP5ME and ATP5PB) or (NSF and ATP5PB and ATP5PD and ATP5ME and ATP5MG and ATP5MC2 and ATP5MF and ATP5PF) or (NSF and ATP5MF and ATP5PF and ATP5PB and ATP5PD and ATP5MC1 and ATP5ME and ATP5MG) or (NSF and ATP5PF and ATP5PD and ATP5ME and ATP5PB and ATP5MG and ATP5MF and ATP5MC3) or (ATP5MC3 and NSF and ATP5MF and ATP5PB and ATP5PD and ATP5ME and ATP5MG and ATP5PF) or (ATP5MG and ATP5MC2 and NSF and ATP5PD and ATP5PF and ATP5MF and ATP5ME and ATP5PB) or (NSF and ATP5MF and ATP5PD and ATP5ME and ATP5PB and ATP5MG and ATP5PF and ATP5MC3) or (ATP5MG and NSF and ATP5PD and ATP5MF and ATP5PB and ATP5PF and ATP5MC3 and ATP5ME) or (ATP5MG and NSF and ATP5PD and ATP5MF and ATP5PB and ATP5PF and ATP5MC1 and ATP5ME) or (ATP5MG and ATP5MC2 and NSF and ATP5PD and ATP5PB and ATP5MF and ATP5PF and ATP5ME) or (ATP5MC3 and ATP5MG and NSF and ATP5PD and ATP5MF and ATP5PB and ATP5PF and ATP5ME) or (ATP5MG and NSF and ATP5PD and ATP5PF and ATP5MF and ATP5ME and ATP5MC3 and ATP5PB) or (ATP5MC2 and NSF and ATP5PD and ATP5PF and ATP5ME and ATP5PB and ATP5MG and ATP5MF) or (ATP5MC2 and NSF and ATP5MF and ATP5PB and ATP5PF and ATP5PD and ATP5ME and ATP5MG) or (ATP5MC3 and NSF and ATP5PD and ATP5ME and ATP5PB and ATP5MG and ATP5PF and ATP5MF) or (NSF and ATP5PF and ATP5PB and ATP5PD and ATP5ME and ATP5MC3 and ATP5MG and ATP5MF) or (NSF and ATP5PF and ATP5PD and ATP5ME and ATP5MC3 and ATP5PB and ATP5MG and ATP5MF) or (ATP5MG and NSF and ATP5PD and ATP5MF and ATP5MC3 and ATP5PF and ATP5ME and ATP5PB) or (ATP5MG and NSF and ATP5MC1 and ATP5PF and ATP5PD and ATP5MF and ATP5ME and ATP5PB) or (ATP5MG and NSF and ATP5PD and ATP5PB and ATP5MF and ATP5MC1 and ATP5PF and ATP5ME) or (ATP5MG and NSF and ATP5PD and ATP5PF and ATP5MF and ATP5ME and ATP5MC3 and ATP5PB) or (ATP5MC3 and ATP5MG and NSF and ATP5PD and ATP5MF and ATP5PB and ATP5PF and ATP5ME) or (ATP5MG and NSF and ATP5MC1 and ATP5PB and ATP5PD and ATP5MF and ATP5PF and ATP5ME) or (ATP5MG and NSF and ATP5PD and ATP5MF and ATP5PB and ATP5MC1 and ATP5PF and ATP5ME) or (NSF and ATP5MF and ATP5PD and ATP5ME and ATP5PB and ATP5MG and ATP5PF and ATP5MC3) or (NSF and ATP5PB and ATP5PD and ATP5ME and ATP5MG and ATP5MC3 and ATP5MF and ATP5PF) or (ATP5MG and ATP5MC2 and NSF and ATP5PD and ATP5MF and ATP5PF and ATP5ME and ATP5PB) or (ATP5MG and NSF and ATP5PD and ATP5PB and ATP5PF and ATP5MF and ATP5ME and ATP5MC3) or (ATP5MC3 and NSF and ATP5MF and ATP5PF and ATP5PD and ATP5ME and ATP5PB and ATP5MG) or (NSF and ATP5PB and ATP5PF and ATP5PD and ATP5ME and ATP5MG and ATP5MC3 and ATP5MF) or (ATP5MG and NSF and ATP5PD and ATP5MF and ATP5PF and ATP5MC3 and ATP5ME and ATP5PB) or (ATP5MC3 and ATP5MG and NSF and ATP5PD and ATP5PB and ATP5MF and ATP5PF and ATP5ME) or (ATP5MG and NSF and ATP5MC1 and ATP5PD and ATP5PF and ATP5MF and ATP5ME and ATP5PB) or (NSF and ATP5MF and ATP5PB and ATP5PD and ATP5ME and ATP5MG and ATP5MC3 and ATP5PF) or (ATP5MG and NSF and ATP5PD and ATP5PB and ATP5MF and ATP5MC3 and ATP5PF and ATP5ME) or (ATP5MG and NSF and ATP5PD and ATP5MF and ATP5PF and ATP5MC3 and ATP5ME and ATP5PB) or (ATP5MG and NSF and ATP5MC1 and ATP5PF and ATP5MF and ATP5PD and ATP5ME and ATP5PB) or (ATP5MC2 and NSF and ATP5PB and ATP5PD and ATP5ME and ATP5MG and ATP5MF and ATP5PF) or (ATP5MG and ATP5MC2 and NSF and ATP5PD and ATP5MF and ATP5PB and ATP5PF and ATP5ME) or (NSF and ATP5PB and ATP5PD and ATP5ME and ATP5MG and ATP5MC2 and ATP5MF and ATP5PF) or (NSF and ATP5PB and ATP5PD and ATP5ME and ATP5MC3 and ATP5MG and ATP5PF and ATP5MF) or (ATP5MG and NSF and ATP5PD and ATP5MF and ATP5PF and ATP5MC1 and ATP5ME and ATP5PB) or (ATP5MG and NSF and ATP5PD and ATP5MF and ATP5PF and ATP5ME and ATP5MC3 and ATP5PB) or (ATP5MG and NSF and ATP5PD and ATP5MF and ATP5MC2 and ATP5PB and ATP5PF and ATP5ME) or (NSF and ATP5PB and ATP5PD and ATP5ME and ATP5MC3 and ATP5MG and ATP5MF and ATP5PF) or (ATP5MG and NSF and ATP5PD and ATP5PB and ATP5PF and ATP5MF and ATP5ME and ATP5MC3) or (ATP5MG and NSF and ATP5MC1 and ATP5PD and ATP5MF and ATP5PB and ATP5PF and ATP5ME) or (ATP5MG and NSF and ATP5PD and ATP5MF and ATP5PF and ATP5ME and ATP5MC3 and ATP5PB) or (ATP5MG and NSF and ATP5PD and ATP5MF and ATP5PB and ATP5MC2 and ATP5PF and ATP5ME) or (NSF and ATP5PD and ATP5MC1 and ATP5ME and ATP5PB and ATP5MG and ATP5MF and ATP5PF) or (ATP5MG and ATP5MC2 and NSF and ATP5PD and ATP5PB and ATP5MF and ATP5PF and ATP5ME) or (ATP5MC3 and NSF and ATP5PB and ATP5PD and ATP5PF and ATP5ME and ATP5MG and ATP5MF) or (NSF and ATP5MF and ATP5PB and ATP5PD and ATP5ME and ATP5MC3 and ATP5MG and ATP5PF) or (NSF and ATP5PD and ATP5MC1 and ATP5ME and ATP5PB and ATP5MG and ATP5MF and ATP5PF) or (NSF and ATP5MF and ATP5PB and ATP5PD and ATP5MC1 and ATP5ME and ATP5MG and ATP5PF) or (ATP5MG and NSF and ATP5MC1 and ATP5PD and ATP5MF and ATP5PB and ATP5PF and ATP5ME) or (ATP5MG and NSF and ATP5MC1 and ATP5PD and ATP5PB and ATP5PF and ATP5MF and ATP5ME) or (ATP5MC3 and NSF and ATP5MF and ATP5PF and ATP5PB and ATP5PD and ATP5ME and ATP5MG) or (ATP5MG and NSF and ATP5PD and ATP5MF and ATP5PF and ATP5ME and ATP5MC3 and ATP5PB) or (ATP5MG and NSF and ATP5MC1 and ATP5PD and ATP5PB and ATP5MF and ATP5PF and ATP5ME) or (ATP5MG and NSF and ATP5PD and ATP5PB and ATP5MF and ATP5PF and ATP5MC1 and ATP5ME) or (ATP5MC3 and ATP5MG and NSF and ATP5PD and ATP5MF and ATP5PB and ATP5PF and ATP5ME) or (ATP5MG and NSF and ATP5PD and ATP5PB and ATP5MF and ATP5PF and ATP5ME and ATP5MC3) or (NSF and ATP5PB and ATP5PF and ATP5PD and ATP5ME and ATP5MG and ATP5MC2 and ATP5MF) or (ATP5MC3 and NSF and ATP5PB and ATP5PD and ATP5PF and ATP5ME and ATP5MG and ATP5MF) or (ATP5MC2 and NSF and ATP5MF and ATP5PF and ATP5PB and ATP5PD and ATP5ME and ATP5MG) or (ATP5MG and ATP5MC2 and NSF and ATP5PD and ATP5PF and ATP5MF and ATP5ME and ATP5PB) or (NSF and ATP5MF and ATP5PB and ATP5PD and ATP5ME and ATP5MC3 and ATP5MG and ATP5PF) or (ATP5MG and NSF and ATP5PD and ATP5PB and ATP5MF and ATP5PF and ATP5MC1 and ATP5ME) or (ATP5MC2 and NSF and ATP5PB and ATP5PD and ATP5ME and ATP5MG and ATP5PF and ATP5MF) or (ATP5MG and NSF and ATP5PD and ATP5MF and ATP5PB and ATP5PF and ATP5MC1 and ATP5ME) or (ATP5MG and NSF and ATP5MC1 and ATP5PD and ATP5MF and ATP5PB and ATP5PF and ATP5ME) or (ATP5MG and NSF and ATP5PD and ATP5MF and ATP5MC2 and ATP5PF and ATP5ME and ATP5PB) or (ATP5MC3 and NSF and ATP5PB and ATP5PD and ATP5ME and ATP5MG and ATP5PF and ATP5MF) or (ATP5MG and NSF and ATP5PD and ATP5MF and ATP5MC2 and ATP5PF and ATP5ME and ATP5PB) or (NSF and ATP5PB and ATP5PD and ATP5MC1 and ATP5ME and ATP5MG and ATP5MF and ATP5PF) or (ATP5MG and NSF and ATP5PD and ATP5MF and ATP5PB and ATP5PF and ATP5ME and ATP5MC3) or (ATP5MG and NSF and ATP5PD and ATP5MF and ATP5MC2 and ATP5PB and ATP5PF and ATP5ME) or (NSF and ATP5PD and ATP5PF and ATP5ME and ATP5PB and ATP5MG and ATP5MC2 and ATP5MF) or (ATP5MG and ATP5MC2 and NSF and ATP5PD and ATP5PB and ATP5PF and ATP5MF and ATP5ME) or (ATP5MG and NSF and ATP5PD and ATP5PB and ATP5PF and ATP5MF and ATP5ME and ATP5MC3) or (ATP5MG and NSF and ATP5PD and ATP5MF and ATP5MC3 and ATP5PF and ATP5ME and ATP5PB) or (ATP5MG and ATP5MC2 and NSF and ATP5PD and ATP5PF and ATP5PB and ATP5MF and ATP5ME) or (NSF and ATP5PB and ATP5PD and ATP5ME and ATP5MG and ATP5PF and ATP5MC3 and ATP5MF) or (ATP5MG and NSF and ATP5PD and ATP5PF and ATP5MF and ATP5PB and ATP5ME and ATP5MC3) or (NSF and ATP5PD and ATP5ME and ATP5PB and ATP5MG and ATP5MC3 and ATP5MF and ATP5PF) or (NSF and ATP5PD and ATP5MC1 and ATP5ME and ATP5PB and ATP5MG and ATP5PF and ATP5MF) or (ATP5MG and NSF and ATP5PD and ATP5PB and ATP5PF and ATP5MF and ATP5ME and ATP5MC3) or (ATP5MG and NSF and ATP5PD and ATP5PB and ATP5MC2 and ATP5PF and ATP5MF and ATP5ME) or (ATP5MC3 and NSF and ATP5PD and ATP5ME and ATP5PB and ATP5MG and ATP5MF and ATP5PF) or (ATP5MG and NSF and ATP5MC1 and ATP5PB and ATP5PD and ATP5PF and ATP5MF and ATP5ME) or (ATP5MC2 and NSF and ATP5PF and ATP5PB and ATP5PD and ATP5ME and ATP5MG and ATP5MF) or (ATP5MG and NSF and ATP5PD and ATP5PF and ATP5MF and ATP5MC3 and ATP5ME and ATP5PB) or (NSF and ATP5PB and ATP5PD and ATP5MC1 and ATP5ME and ATP5MG and ATP5PF and ATP5MF) or (ATP5MC3 and NSF and ATP5MF and ATP5PB and ATP5PF and ATP5PD and ATP5ME and ATP5MG) or (ATP5MG and NSF and ATP5PD and ATP5PB and ATP5PF and ATP5MF and ATP5MC3 and ATP5ME) or (ATP5MG and NSF and ATP5MC1 and ATP5PD and ATP5MF and ATP5PF and ATP5ME and ATP5PB) or (NSF and ATP5MF and ATP5PB and ATP5PD and ATP5ME and ATP5MG and ATP5MC2 and ATP5PF) or (ATP5MG and NSF and ATP5PD and ATP5PB and ATP5MF and ATP5MC2 and ATP5PF and ATP5ME) or (ATP5MG and NSF and ATP5PD and ATP5MF and ATP5PB and ATP5PF and ATP5MC1 and ATP5ME) or (ATP5MG and ATP5MC2 and NSF and ATP5PD and ATP5MF and ATP5PF and ATP5ME and ATP5PB) or (ATP5MG and NSF and ATP5MC1 and ATP5MF and ATP5PD and ATP5PF and ATP5ME and ATP5PB) or (NSF and ATP5PF and ATP5PD and ATP5ME and ATP5PB and ATP5MG and ATP5MC2 and ATP5MF) or (ATP5MG and NSF and ATP5PD and ATP5MF and ATP5MC2 and ATP5PB and ATP5PF and ATP5ME) or (ATP5MC3 and ATP5MG and NSF and ATP5PD and ATP5PB and ATP5PF and ATP5MF and ATP5ME) or (ATP5MG and NSF and ATP5MC1 and ATP5PB and ATP5PF and ATP5PD and ATP5MF and ATP5ME) or (ATP5MG and NSF and ATP5PD and ATP5MF and ATP5MC1 and ATP5PF and ATP5ME and ATP5PB) or (ATP5MC3 and ATP5MG and NSF and ATP5PD and ATP5MF and ATP5PF and ATP5ME and ATP5PB) or (NSF and ATP5PB and ATP5PD and ATP5ME and ATP5MG and ATP5MC2 and ATP5MF and ATP5PF) or (ATP5MC3 and ATP5MG and NSF and ATP5PD and ATP5PF and ATP5MF and ATP5ME and ATP5PB) or (ATP5MG and NSF and ATP5PD and ATP5MF and ATP5MC3 and ATP5PF and ATP5ME and ATP5PB) or (ATP5MG and NSF and ATP5PD and ATP5PB and ATP5MF and ATP5MC3 and ATP5PF and ATP5ME) or (ATP5MG and NSF and ATP5PD and ATP5PF and ATP5MF and ATP5ME and ATP5MC3 and ATP5PB) or (ATP5MG and NSF and ATP5PD and ATP5MF and ATP5PB and ATP5PF and ATP5ME and ATP5MC3) or (NSF and ATP5PB and ATP5PD and ATP5ME and ATP5MG and ATP5MF and ATP5PF and ATP5MC3) or (NSF and ATP5MF and ATP5PB and ATP5PD and ATP5PF and ATP5ME and ATP5MG and ATP5MC2) or (ATP5MG and NSF and ATP5MC1 and ATP5PD and ATP5MF and ATP5PF and ATP5ME and ATP5PB) or (NSF and ATP5PB and ATP5PD and ATP5PF and ATP5MC1 and ATP5ME and ATP5MG and ATP5MF) or (ATP5MG and NSF and ATP5MC1 and ATP5PD and ATP5PB and ATP5MF and ATP5PF and ATP5ME) or (ATP5MG and NSF and ATP5PD and ATP5MF and ATP5PF and ATP5MC2 and ATP5ME and ATP5PB) or (ATP5MG and NSF and ATP5MC1 and ATP5PD and ATP5PB and ATP5MF and ATP5PF and ATP5ME) or (NSF and ATP5PB and ATP5PD and ATP5PF and ATP5ME and ATP5MC3 and ATP5MG and ATP5MF) or (NSF and ATP5PD and ATP5ME and ATP5MC3 and ATP5PB and ATP5MG and ATP5MF and ATP5PF) or (ATP5MG and NSF and ATP5MC1 and ATP5PD and ATP5MF and ATP5PF and ATP5ME and ATP5PB) or (NSF and ATP5PB and ATP5PF and ATP5PD and ATP5ME and ATP5MG and ATP5MF and ATP5MC3) or (ATP5MG and NSF and ATP5PD and ATP5MC2 and ATP5PB and ATP5MF and ATP5PF and ATP5ME) or (NSF and ATP5PD and ATP5ME and ATP5MC3 and ATP5PB and ATP5MG and ATP5PF and ATP5MF) or (ATP5MG and NSF and ATP5PD and ATP5MF and ATP5PB and ATP5MC3 and ATP5PF and ATP5ME) or (ATP5MC3 and ATP5MG and NSF and ATP5PD and ATP5MF and ATP5PB and ATP5PF and ATP5ME) or (ATP5MG and NSF and ATP5PD and ATP5PB and ATP5MF and ATP5MC3 and ATP5PF and ATP5ME) or (ATP5MC2 and NSF and ATP5MF and ATP5PD and ATP5PF and ATP5ME and ATP5PB and ATP5MG) or (ATP5MG and NSF and ATP5PD and ATP5MF and ATP5PB and ATP5MC3 and ATP5PF and ATP5ME) or (NSF and ATP5PB and ATP5PD and ATP5ME and ATP5MC3 and ATP5MG and ATP5MF and ATP5PF) or (ATP5MC3 and ATP5MG and NSF and ATP5PD and ATP5MF and ATP5PB and ATP5PF and ATP5ME) or (ATP5MG and NSF and ATP5PD and ATP5MF and ATP5PF and ATP5MC1 and ATP5ME and ATP5PB) or (ATP5MG and NSF and ATP5PD and ATP5MF and ATP5PB and ATP5PF and ATP5MC1 and ATP5ME) or (NSF and ATP5PB and ATP5PD and ATP5MC1 and ATP5ME and ATP5MG and ATP5PF and ATP5MF) or (ATP5MG and NSF and ATP5PD and ATP5MF and ATP5PB and ATP5PF and ATP5MC1 and ATP5ME) or (ATP5MG and ATP5MC2 and NSF and ATP5PD and ATP5MF and ATP5PF and ATP5ME and ATP5PB) or (ATP5MG and NSF and ATP5PD and ATP5MF and ATP5MC3 and ATP5PF and ATP5ME and ATP5PB) or (ATP5MG and NSF and ATP5PD and ATP5MF and ATP5PB and ATP5MC2 and ATP5PF and ATP5ME) or (ATP5MG and NSF and ATP5PD and ATP5MF and ATP5MC2 and ATP5PF and ATP5ME and ATP5PB) or (ATP5MG and NSF and ATP5PD and ATP5PB and ATP5PF and ATP5MF and ATP5MC3 and ATP5ME) or (ATP5MG and ATP5MC2 and NSF and ATP5PD and ATP5PB and ATP5PF and ATP5MF and ATP5ME) or (ATP5MC3 and ATP5MG and NSF and ATP5PD and ATP5MF and ATP5PB and ATP5PF and ATP5ME) or (ATP5MC3 and NSF and ATP5PF and ATP5PB and ATP5PD and ATP5ME and ATP5MG and ATP5MF) or (NSF and ATP5PD and ATP5ME and ATP5MC3 and ATP5PB and ATP5MG and ATP5MF and ATP5PF) or (ATP5MC2 and NSF and ATP5PB and ATP5PF and ATP5PD and ATP5ME and ATP5MG and ATP5MF) or (ATP5MG and NSF and ATP5MC1 and ATP5MF and ATP5PD and ATP5PF and ATP5ME and ATP5PB) or (ATP5MC3 and NSF and ATP5MF and ATP5PB and ATP5PD and ATP5ME and ATP5MG and ATP5PF) or (NSF and ATP5MF and ATP5PB and ATP5PD and ATP5ME and ATP5MG and ATP5MC2 and ATP5PF) or (ATP5MG and NSF and ATP5MC1 and ATP5MF and ATP5PB and ATP5PD and ATP5PF and ATP5ME) or (ATP5MG and NSF and ATP5MC1 and ATP5MF and ATP5PB and ATP5PD and ATP5PF and ATP5ME) or (ATP5MG and NSF and ATP5MC1 and ATP5PD and ATP5MF and ATP5PB and ATP5PF and ATP5ME) or (ATP5MC3 and NSF and ATP5MF and ATP5PD and ATP5ME and ATP5PB and ATP5MG and ATP5PF) or (ATP5MC2 and NSF and ATP5PB and ATP5PF and ATP5PD and ATP5ME and ATP5MG and ATP5MF) or (ATP5MC3 and NSF and ATP5PB and ATP5PD and ATP5ME and ATP5MG and ATP5MF and ATP5PF) or (NSF and ATP5PD and ATP5MC1 and ATP5ME and ATP5PB and ATP5MG and ATP5MF and ATP5PF) or (ATP5MG and NSF and ATP5MC1 and ATP5PB and ATP5PD and ATP5MF and ATP5PF and ATP5ME) or (NSF and ATP5PB and ATP5PD and ATP5ME and ATP5MG and ATP5MC2 and ATP5PF and ATP5MF) or (NSF and ATP5PD and ATP5ME and ATP5MC3 and ATP5PB and ATP5MG and ATP5PF and ATP5MF) or (ATP5MC2 and NSF and ATP5PB and ATP5PD and ATP5ME and ATP5MG and ATP5MF and ATP5PF) or (NSF and ATP5MF and ATP5PF and ATP5PB and ATP5PD and ATP5ME and ATP5MG and ATP5MC2) or (NSF and ATP5PB and ATP5PD and ATP5MC1 and ATP5ME and ATP5MG and ATP5MF and ATP5PF) or (NSF and ATP5PB and ATP5PD and ATP5ME and ATP5MG and ATP5MF and ATP5PF and ATP5MC3) or (NSF and ATP5PF and ATP5PD and ATP5MC1 and ATP5ME and ATP5PB and ATP5MG and ATP5MF) or (ATP5MG and NSF and ATP5MC1 and ATP5PD and ATP5PF and ATP5MF and ATP5ME and ATP5PB) or (ATP5MG and NSF and ATP5PD and ATP5MF and ATP5PB and ATP5MC3 and ATP5PF and ATP5ME) or (ATP5MG and NSF and ATP5MC1 and ATP5PD and ATP5PF and ATP5PB and ATP5MF and ATP5ME) or (ATP5MG and NSF and ATP5PD and ATP5MF and ATP5PB and ATP5MC2 and ATP5PF and ATP5ME) or (ATP5MC2 and NSF and ATP5PB and ATP5PD and ATP5PF and ATP5ME and ATP5MG and ATP5MF) or (ATP5MG and NSF and ATP5MC1 and ATP5MF and ATP5PD and ATP5PF and ATP5ME and ATP5PB) or (ATP5MC3 and ATP5MG and NSF and ATP5PD and ATP5PB and ATP5PF and ATP5MF and ATP5ME) or (ATP5MG and NSF and ATP5PD and ATP5PB and ATP5PF and ATP5MF and ATP5MC1 and ATP5ME) or (ATP5MC3 and ATP5MG and NSF and ATP5PD and ATP5PB and ATP5MF and ATP5PF and ATP5ME) or (ATP5MC2 and NSF and ATP5PD and ATP5ME and ATP5PB and ATP5MG and ATP5MF and ATP5PF) or (ATP5MG and NSF and ATP5PD and ATP5PF and ATP5MF and ATP5MC1 and ATP5ME and ATP5PB) or (NSF and ATP5PD and ATP5ME and ATP5PB and ATP5MG and ATP5MF and ATP5PF and ATP5MC3) or (ATP5MG and NSF and ATP5PD and ATP5MF and ATP5PF and ATP5ME and ATP5MC3 and ATP5PB) or (ATP5MG and ATP5MC2 and NSF and ATP5PD and ATP5MF and ATP5PB and ATP5PF and ATP5ME) or (ATP5MC3 and ATP5MG and NSF and ATP5PD and ATP5MF and ATP5PF and ATP5ME and ATP5PB) or (NSF and ATP5PB and ATP5PD and ATP5PF and ATP5MC1 and ATP5ME and ATP5MG and ATP5MF) or (ATP5MG and NSF and ATP5PD and ATP5PB and ATP5MF and ATP5PF and ATP5MC3 and ATP5ME) or (ATP5MG and NSF and ATP5MC1 and ATP5PD and ATP5PB and ATP5MF and ATP5PF and ATP5ME) or (ATP5MG and ATP5MC2 and NSF and ATP5PD and ATP5MF and ATP5PB and ATP5PF and ATP5ME) or (ATP5MG and NSF and ATP5PD and ATP5MF and ATP5PB and ATP5MC2 and ATP5PF and ATP5ME) or (NSF and ATP5MF and ATP5PB and ATP5PF and ATP5PD and ATP5MC1 and ATP5ME and ATP5MG) or (ATP5MG and NSF and ATP5MC1 and ATP5PB and ATP5PD and ATP5PF and ATP5MF and ATP5ME) or (ATP5MG and NSF and ATP5PD and ATP5PB and ATP5MF and ATP5PF and ATP5ME and ATP5MC3) or (ATP5MC3 and ATP5MG and NSF and ATP5PD and ATP5PB and ATP5MF and ATP5PF and ATP5ME) or (ATP5MG and NSF and ATP5PD and ATP5MC2 and ATP5PF and ATP5MF and ATP5ME and ATP5PB) or (ATP5MG and NSF and ATP5MC1 and ATP5MF and ATP5PB and ATP5PD and ATP5PF and ATP5ME) or (ATP5MG and NSF and ATP5MC1 and ATP5MF and ATP5PB and ATP5PD and ATP5PF and ATP5ME) or (ATP5MG and NSF and ATP5PD and ATP5MF and ATP5MC2 and ATP5PF and ATP5ME and ATP5PB) or (ATP5MG and NSF and ATP5PD and ATP5MF and ATP5PB and ATP5PF and ATP5ME and ATP5MC3) or (ATP5MC3 and ATP5MG and NSF and ATP5PD and ATP5MF and ATP5PF and ATP5ME and ATP5PB) or (ATP5MC2 and NSF and ATP5PB and ATP5PD and ATP5ME and ATP5MG and ATP5PF and ATP5MF) or (NSF and ATP5MF and ATP5PB and ATP5PD and ATP5PF and ATP5MC1 and ATP5ME and ATP5MG) or (NSF and ATP5MF and ATP5PD and ATP5PF and ATP5ME and ATP5PB and ATP5MG and ATP5MC3) or (ATP5MG and NSF and ATP5PD and ATP5MF and ATP5PB and ATP5PF and ATP5ME and ATP5MC3) or (ATP5MG and NSF and ATP5PD and ATP5PB and ATP5MF and ATP5MC2 and ATP5PF and ATP5ME) or (ATP5MG and NSF and ATP5PD and ATP5MF and ATP5PF and ATP5MC1 and ATP5ME and ATP5PB) or (ATP5MG and NSF and ATP5PD and ATP5MF and ATP5PB and ATP5MC3 and ATP5PF and ATP5ME) or (ATP5MC3 and ATP5MG and NSF and ATP5PD and ATP5PF and ATP5MF and ATP5ME and ATP5PB) or (ATP5MC3 and ATP5MG and NSF and ATP5PD and ATP5MF and ATP5PB and ATP5PF and ATP5ME) or (ATP5MG and ATP5MC2 and NSF and ATP5PD and ATP5MF and ATP5PF and ATP5ME and ATP5PB) or (ATP5MC3 and NSF and ATP5PB and ATP5PD and ATP5PF and ATP5ME and ATP5MG and ATP5MF) or (ATP5MC3 and NSF and ATP5PB and ATP5PD and ATP5ME and ATP5MG and ATP5MF and ATP5PF) or (NSF and ATP5MF and ATP5PB and ATP5PD and ATP5ME and ATP5MG and ATP5MC2 and ATP5PF) or (NSF and ATP5PB and ATP5PD and ATP5PF and ATP5ME and ATP5MC3 and ATP5MG and ATP5MF) or (ATP5MG and NSF and ATP5PD and ATP5MF and ATP5PB and ATP5PF and ATP5ME and ATP5MC3) or (ATP5MG and ATP5MC2 and NSF and ATP5PD and ATP5MF and ATP5PF and ATP5ME and ATP5PB) or (ATP5MG and NSF and ATP5PD and ATP5PB and ATP5MF and ATP5PF and ATP5ME and ATP5MC3) or (NSF and ATP5MF and ATP5PB and ATP5PD and ATP5PF and ATP5MC1 and ATP5ME and ATP5MG) or (ATP5MC2 and NSF and ATP5PB and ATP5PD and ATP5PF and ATP5ME and ATP5MG and ATP5MF) or (ATP5MG and NSF and ATP5PD and ATP5MC2 and ATP5PF and ATP5MF and ATP5ME and ATP5PB) or (ATP5MG and NSF and ATP5MC1 and ATP5PD and ATP5PB and ATP5MF and ATP5PF and ATP5ME) or (ATP5MG and ATP5MC2 and NSF and ATP5PD and ATP5PB and ATP5MF and ATP5PF and ATP5ME) or (NSF and ATP5MF and ATP5PB and ATP5PD and ATP5ME and ATP5MG and ATP5MC2 and ATP5PF) or (ATP5MC3 and NSF and ATP5PF and ATP5PD and ATP5ME and ATP5PB and ATP5MG and ATP5MF) or (ATP5MG and NSF and ATP5MC1 and ATP5PB and ATP5PD and ATP5PF and ATP5MF and ATP5ME) or (ATP5MG and NSF and ATP5MC1 and ATP5PD and ATP5MF and ATP5PB and ATP5PF and ATP5ME) or (ATP5MG and NSF and ATP5MC1 and ATP5PB and ATP5MF and ATP5PD and ATP5PF and ATP5ME) or (ATP5MG and NSF and ATP5PD and ATP5PB and ATP5PF and ATP5MF and ATP5MC1 and ATP5ME) or (ATP5MG and NSF and ATP5PD and ATP5MF and ATP5PB and ATP5PF and ATP5ME and ATP5MC3) or (ATP5MC2 and NSF and ATP5MF and ATP5PB and ATP5PD and ATP5PF and ATP5ME and ATP5MG) or (NSF and ATP5PF and ATP5PD and ATP5ME and ATP5PB and ATP5MG and ATP5MC2 and ATP5MF) or (ATP5MG and NSF and ATP5MC1 and ATP5MF and ATP5PD and ATP5PF and ATP5ME and ATP5PB) or (ATP5MG and NSF and ATP5PD and ATP5PB and ATP5MC2 and ATP5MF and ATP5PF and ATP5ME) or (ATP5MC3 and ATP5MG and NSF and ATP5PD and ATP5MF and ATP5PB and ATP5PF and ATP5ME) or (NSF and ATP5PD and ATP5ME and ATP5PB and ATP5MG and ATP5MF and ATP5MC3 and ATP5PF) or (ATP5MG and ATP5MC2 and NSF and ATP5PD and ATP5MF and ATP5PF and ATP5ME and ATP5PB) or (ATP5MC2 and NSF and ATP5PB and ATP5PD and ATP5ME and ATP5MG and ATP5MF and ATP5PF) or (NSF and ATP5MF and ATP5PB and ATP5PD and ATP5PF and ATP5ME and ATP5MG and ATP5MC3) or (ATP5MG and NSF and ATP5PD and ATP5PB and ATP5MF and ATP5MC3 and ATP5PF and ATP5ME) or (ATP5MC2 and NSF and ATP5PB and ATP5PD and ATP5ME and ATP5MG and ATP5MF and ATP5PF) or (NSF and ATP5PF and ATP5PD and ATP5ME and ATP5MC3 and ATP5PB and ATP5MG and ATP5MF) or (ATP5MC2 and NSF and ATP5MF and ATP5PF and ATP5PD and ATP5ME and ATP5PB and ATP5MG) or (NSF and ATP5PB and ATP5PD and ATP5ME and ATP5MG and ATP5MC2 and ATP5PF and ATP5MF) or (ATP5MG and NSF and ATP5MC1 and ATP5PD and ATP5PF and ATP5MF and ATP5ME and ATP5PB) or (ATP5MC2 and NSF and ATP5PD and ATP5ME and ATP5PB and ATP5MG and ATP5MF and ATP5PF) or (NSF and ATP5PB and ATP5PD and ATP5PF and ATP5ME and ATP5MG and ATP5MC3 and ATP5MF) or (NSF and ATP5MF and ATP5PB and ATP5PF and ATP5PD and ATP5ME and ATP5MG and ATP5MC2) or (NSF and ATP5MF and ATP5PD and ATP5PF and ATP5ME and ATP5PB and ATP5MG and ATP5MC2) or (NSF and ATP5PD and ATP5PF and ATP5MC1 and ATP5ME and ATP5PB and ATP5MG and ATP5MF) or (ATP5MC3 and ATP5MG and NSF and ATP5PD and ATP5MF and ATP5PB and ATP5PF and ATP5ME) or (ATP5MG and NSF and ATP5MC1 and ATP5PD and ATP5PF

Subsystem: Oxidative Phosphorylation